One subsystem of Oleispira_sp_MAG_04_testmultiplegenomes (TheMEMOLab/SalmonMicrobialGenomeAtlas_SMGA), a genome-scale metabolic model of an organism or community that the file does not name: 153 reactions and 31 genes (part 1 of 2).

1. Glycerophosphodiester Phosphodiesterase (Glycerophosphocholine), EC 3.1.4.2, 3.1.4.46
   sn-Glycero-3-phosphocholine + H2O => Choline + Glycerol 3-phosphate + H+  (cytosol)
   Genes: Oleispira_sp._MAG_04__testmultiplegenomes.RAST.CDS.574 or Oleispira_sp._MAG_04__testmultiplegenomes.RAST.CDS.3811

2. glycerol-3-phosphate acyltransferase (C12:0), EC 2.3.1.15
   Dodecanoyl-ACP (n-C12:0ACP) + Glycerol 3-phosphate => 1-acyl-sn-glycerol 3-phosphate(2-) + acyl carrier protein  (cytosol)
   Genes: Oleispira_sp._MAG_04__testmultiplegenomes.RAST.CDS.3343 or Oleispira_sp._MAG_04__testmultiplegenomes.RAST.CDS.2630

3. 1-tetradecanoyl-sn-glycerol 3-phosphate O-acyltransferase (n-C12:0), EC 2.3.1.51
   1-acyl-sn-glycerol 3-phosphate(2-) + Dodecanoyl-ACP (n-C12:0ACP) => acyl carrier protein + 1,2-didodecanoyl-sn-glycerol 3-phosphate  (cytosol)
   Genes: Oleispira_sp._MAG_04__testmultiplegenomes.RAST.CDS.3086 or Oleispira_sp._MAG_04__testmultiplegenomes.RAST.CDS.886

4. hexadecanoyl-ACP[acyl-carrier-protein] transferase
   CoA + Palmitoyl-ACP (n-C16:0ACP) <=> acyl carrier protein + Palmitoyl-CoA (n-C16:0CoA)  (cytosol)
   Genes: Oleispira_sp._MAG_04__testmultiplegenomes.RAST.CDS.2632

5. stearyl-ACP[acyl-carrier-protein] transferase
   CoA + Octadecanoyl-ACP (n-C18:0ACP) <=> acyl carrier protein + Stearoyl-CoA (n-C18:0CoA)  (cytosol)
   Genes: Oleispira_sp._MAG_04__testmultiplegenomes.RAST.CDS.2632

6. tetradecanoyl-ACP[acyl-carrier-protein] transferase
   CoA + Myristoyl-ACP (n-C14:0ACP) <=> acyl carrier protein + Tetradecanoyl-CoA (n-C14:0CoA)  (cytosol)
   Genes: Oleispira_sp._MAG_04__testmultiplegenomes.RAST.CDS.2632

7. myristoyl-1-acylglycerol-3-phosphate O-acyltransferase
   1-tetradecanoyl-sn-glycerol 3-phosphate + Tetradecanoyl-CoA (n-C14:0CoA) => CoA + 1,2-ditetradecanoyl-sn-glycerol 3-phosphate  (cytosol)
   Genes: Oleispira_sp._MAG_04__testmultiplegenomes.RAST.CDS.886 or Oleispira_sp._MAG_04__testmultiplegenomes.RAST.CDS.3086

8. CDP-diacylglycerol synthetase (n-C14:0), EC 2.7.7.41
   CTP + H+ + 1,2-ditetradecanoyl-sn-glycerol 3-phosphate => CDP-1,2-ditetradecanoylglycerol + Diphosphate  (cytosol)
   Genes: Oleispira_sp._MAG_04__testmultiplegenomes.RAST.CDS.1903 or Oleispira_sp._MAG_04__testmultiplegenomes.RAST.CDS.2258

9. Phosphatidylglycerol synthase (n-C14:0)
   CDP-1,2-ditetradecanoylglycerol + Glycerol 3-phosphate => CMP + H+ + Phosphatidylglycerophosphate (ditetradecanoyl, n-C14:0)  (cytosol)
   Genes: Oleispira_sp._MAG_04__testmultiplegenomes.RAST.CDS.1520

10. phosphatidylglycerol phosphate phosphatase (n-C14:0)
   H2O + Phosphatidylglycerophosphate (ditetradecanoyl, n-C14:0) => Phosphatidylglycerol (ditetradecanoyl, n-C14:0) + phosphate  (cytosol)
   Genes: Oleispira_sp._MAG_04__testmultiplegenomes.RAST.CDS.2019

11. Phosphatidylserine syntase (n-C14:0)
   CDP-1,2-ditetradecanoylglycerol + L-serine => CMP + H+ + phosphatidylserine (ditetradecanoyl, n-C14:0)  (cytosol)
   Genes: Oleispira_sp._MAG_04__testmultiplegenomes.RAST.CDS.2189 or Oleispira_sp._MAG_04__testmultiplegenomes.RAST.CDS.225

12. Phosphatidylserine decarboxylase (n-C14:0)
   H+ + phosphatidylserine (ditetradecanoyl, n-C14:0) => CO2 + phosphatidylethanolamine (ditetradecanoyl, n-C14:0)  (cytosol)
   Genes: Oleispira_sp._MAG_04__testmultiplegenomes.RAST.CDS.2108

13. stearoyl-1-acylglycerol-3-phosphate O-acyltransferase
   1-octadecanoyl-sn-glycerol 3-phosphate + Stearoyl-CoA (n-C18:0CoA) => CoA + 1,2-dioctadecanoyl-sn-glycerol 3-phosphate  (cytosol)
   Genes: Oleispira_sp._MAG_04__testmultiplegenomes.RAST.CDS.3086 or Oleispira_sp._MAG_04__testmultiplegenomes.RAST.CDS.886

14. CDP-diacylglycerol synthetase (n-C18:0), EC 2.7.7.41
   CTP + H+ + 1,2-dioctadecanoyl-sn-glycerol 3-phosphate => CDP-1,2-dioctadecanoylglycerol + Diphosphate  (cytosol)
   Genes: Oleispira_sp._MAG_04__testmultiplegenomes.RAST.CDS.1903 or Oleispira_sp._MAG_04__testmultiplegenomes.RAST.CDS.2258

15. Phosphatidylglycerol synthase (n-C18:0), EC 2.7.8.5
   CDP-1,2-dioctadecanoylglycerol + Glycerol 3-phosphate => CMP + H+ + Phosphatidylglycerophosphate (dioctadecanoyl, n-C18:0)  (cytosol)
   Genes: Oleispira_sp._MAG_04__testmultiplegenomes.RAST.CDS.1520

16. phosphatidylglycerol phosphate phosphatase (n-C18:0), EC 3.1.3.27
   H2O + Phosphatidylglycerophosphate (dioctadecanoyl, n-C18:0) => Phosphatidylglycerol (dioctadecanoyl, n-C18:0) + phosphate  (cytosol)
   Genes: Oleispira_sp._MAG_04__testmultiplegenomes.RAST.CDS.2019

17. stearoyl-cardiolipin synthase
   2 Phosphatidylglycerol (dioctadecanoyl, n-C18:0) <=> cardiolipin (tetraoctadecanoyl, n-C18:0) + Glycerol  (cytosol)

18. Glycerol Kinase, EC 2.7.1.30
   ATP + Glycerol => ADP + Glycerol 3-phosphate + H+  (cytosol)
   Genes: Oleispira_sp._MAG_04__testmultiplegenomes.RAST.CDS.1667 or Oleispira_sp._MAG_04__testmultiplegenomes.RAST.CDS.712 or Oleispira_sp._MAG_04__testmultiplegenomes.RAST.CDS.2955

19. glycerol-3-phosphate acyltransferase (C14:0), EC 2.3.1.15
   Glycerol 3-phosphate + Myristoyl-ACP (n-C14:0ACP) => 1-tetradecanoyl-sn-glycerol 3-phosphate + acyl carrier protein  (cytosol)
   Genes: Oleispira_sp._MAG_04__testmultiplegenomes.RAST.CDS.3343

20. 1-tetradecanoyl-sn-glycerol 3-phosphate O-acyltransferase (n-C14:0), EC 2.3.1.51
   1-tetradecanoyl-sn-glycerol 3-phosphate + Myristoyl-ACP (n-C14:0ACP) => acyl carrier protein + 1,2-ditetradecanoyl-sn-glycerol 3-phosphate  (cytosol)
   Genes: Oleispira_sp._MAG_04__testmultiplegenomes.RAST.CDS.2726 or (Oleispira_sp._MAG_04__testmultiplegenomes.RAST.CDS.3086 or Oleispira_sp._MAG_04__testmultiplegenomes.RAST.CDS.886)

21. Lysophospholipase L1 (2-acylglycerophosphotidate, n-C14:0)
   1-tetradecanoyl-sn-glycerol 3-phosphate + H2O => Glycerol 3-phosphate + H+ + tetradecanoate (n-C14:0)  (cytosol)
   Genes: Oleispira_sp._MAG_04__testmultiplegenomes.RAST.CDS.3111 or Oleispira_sp._MAG_04__testmultiplegenomes.RAST.CDS.3847

22. glycerol-3-phosphate acyltransferase (C14:1), EC 2.3.1.15
   Glycerol 3-phosphate + cis-tetradec-7-enoyl-[acyl-carrier protein] (n-C14:1) => 1-tetradec-7-enoyl-sn-glycerol 3-phosphate + acyl carrier protein  (cytosol)
   Genes: Oleispira_sp._MAG_04__testmultiplegenomes.RAST.CDS.3343 or Oleispira_sp._MAG_04__testmultiplegenomes.RAST.CDS.2630

23. 1-tetradec-7-enoyl-sn-glycerol 3-phosphate O-acyltransferase (n-C14:1), EC 2.3.1.51
   1-tetradec-7-enoyl-sn-glycerol 3-phosphate + cis-tetradec-7-enoyl-[acyl-carrier protein] (n-C14:1) => acyl carrier protein + 1,2-ditetradec-7-enoyl-sn-glycerol 3-phosphate  (cytosol)
   Genes: Oleispira_sp._MAG_04__testmultiplegenomes.RAST.CDS.886 or Oleispira_sp._MAG_04__testmultiplegenomes.RAST.CDS.3086

24. CDP-diacylglycerol synthetase (n-C14:1), EC 2.7.7.41
   CTP + H+ + 1,2-ditetradec-7-enoyl-sn-glycerol 3-phosphate => CDP-1,2-ditetradec-7-enoylglycerol + Diphosphate  (cytosol)
   Genes: Oleispira_sp._MAG_04__testmultiplegenomes.RAST.CDS.1903 or Oleispira_sp._MAG_04__testmultiplegenomes.RAST.CDS.2258

25. Phosphatidylglycerol synthase (n-C14:1)
   CDP-1,2-ditetradec-7-enoylglycerol + Glycerol 3-phosphate => CMP + H+ + Phosphatidylglycerophosphate (ditetradec-7-enoyl, n-C14:1)  (cytosol)
   Genes: Oleispira_sp._MAG_04__testmultiplegenomes.RAST.CDS.1520

26. phosphatidylglycerol phosphate phosphatase (n-C14:1)
   H2O + Phosphatidylglycerophosphate (ditetradec-7-enoyl, n-C14:1) => Phosphatidylglycerol (ditetradec-7-enoyl, n-C14:1) + phosphate  (cytosol)
   Genes: Oleispira_sp._MAG_04__testmultiplegenomes.RAST.CDS.2019

27. Phosphatidylserine syntase (n-C14:1)
   CDP-1,2-ditetradec-7-enoylglycerol + L-serine => CMP + H+ + phosphatidylserine (ditetradec-7-enoyl, n-C14:1)  (cytosol)
   Genes: Oleispira_sp._MAG_04__testmultiplegenomes.RAST.CDS.2189 or Oleispira_sp._MAG_04__testmultiplegenomes.RAST.CDS.225

28. Phosphatidylserine decarboxylase (n-C14:1)
   H+ + phosphatidylserine (ditetradec-7-enoyl, n-C14:1) => CO2 + phosphatidylethanolamine (ditetradec-7-enoyl, n-C14:1)  (cytosol)
   Genes: Oleispira_sp._MAG_04__testmultiplegenomes.RAST.CDS.2108

29. Lysophospholipase L1 (2-acylglycerophosphotidate, n-C14:1)
   1-tetradec-7-enoyl-sn-glycerol 3-phosphate + H2O => Glycerol 3-phosphate + H+ + tetradecenoate (n-C14:1)  (cytosol)
   Genes: Oleispira_sp._MAG_04__testmultiplegenomes.RAST.CDS.3111 or Oleispira_sp._MAG_04__testmultiplegenomes.RAST.CDS.3847

30. glycerol-3-phosphate acyltransferase (C16:0), EC 2.3.1.15
   Glycerol 3-phosphate + Palmitoyl-ACP (n-C16:0ACP) => 1-hexadecanoyl-sn-glycerol 3-phosphate + acyl carrier protein  (cytosol)
   Genes: Oleispira_sp._MAG_04__testmultiplegenomes.RAST.CDS.3343 or Oleispira_sp._MAG_04__testmultiplegenomes.RAST.CDS.2630

31. palmitoyl-1-acylglycerol-3-phosphate O-acyltransferase
   1-hexadecanoyl-sn-glycerol 3-phosphate + Palmitoyl-CoA (n-C16:0CoA) => CoA + 1,2-dihexadecanoyl-sn-glycerol 3-phosphate  (cytosol)
   Genes: Oleispira_sp._MAG_04__testmultiplegenomes.RAST.CDS.886 or Oleispira_sp._MAG_04__testmultiplegenomes.RAST.CDS.3086

32. CDP-diacylglycerol synthetase (n-C16:0), EC 2.7.7.41
   CTP + H+ + 1,2-dihexadecanoyl-sn-glycerol 3-phosphate => CDP-1,2-dihexadecanoylglycerol + Diphosphate  (cytosol)
   Genes: Oleispira_sp._MAG_04__testmultiplegenomes.RAST.CDS.2258 or Oleispira_sp._MAG_04__testmultiplegenomes.RAST.CDS.1903

33. Phosphatidylglycerol synthase (n-C16:0), EC 2.7.8.5
   CDP-1,2-dihexadecanoylglycerol + Glycerol 3-phosphate => CMP + H+ + Phosphatidylglycerophosphate (dihexadecanoyl, n-C16:0)  (cytosol)
   Genes: Oleispira_sp._MAG_04__testmultiplegenomes.RAST.CDS.1520

34. phosphatidylglycerol phosphate phosphatase (n-C16:0), EC 3.1.3.27
   H2O + Phosphatidylglycerophosphate (dihexadecanoyl, n-C16:0) => Phosphatidylglycerol (dihexadecanoyl, n-C16:0) + phosphate  (cytosol)
   Genes: Oleispira_sp._MAG_04__testmultiplegenomes.RAST.CDS.2019

35. Phosphatidylserine syntase (n-C16:0), EC 2.7.8.8
   CDP-1,2-dihexadecanoylglycerol + L-serine => CMP + H+ + phosphatidylserine (dihexadecanoyl, n-C16:0)  (cytosol)
   Genes: Oleispira_sp._MAG_04__testmultiplegenomes.RAST.CDS.2189 or Oleispira_sp._MAG_04__testmultiplegenomes.RAST.CDS.225

36. Phosphatidylserine decarboxylase (n-C16:0), EC 4.1.1.65
   H+ + phosphatidylserine (dihexadecanoyl, n-C16:0) => CO2 + phosphatidylethanolamine (dihexadecanoyl, n-C16:0)  (cytosol)
   Genes: Oleispira_sp._MAG_04__testmultiplegenomes.RAST.CDS.2108

37. 1-hexadecanoyl-sn-glycerol 3-phosphate O-acyltransferase (n-C16:0), EC 2.3.1.51
   1-hexadecanoyl-sn-glycerol 3-phosphate + Palmitoyl-ACP (n-C16:0ACP) => acyl carrier protein + 1,2-dihexadecanoyl-sn-glycerol 3-phosphate  (cytosol)
   Genes: Oleispira_sp._MAG_04__testmultiplegenomes.RAST.CDS.3086 or Oleispira_sp._MAG_04__testmultiplegenomes.RAST.CDS.886

38. Lysophospholipase L1 (2-acylglycerophosphotidate, n-C16:0)
   1-hexadecanoyl-sn-glycerol 3-phosphate + H2O => Glycerol 3-phosphate + H+ + Hexadecanoate (n-C16:0)  (cytosol)
   Genes: Oleispira_sp._MAG_04__testmultiplegenomes.RAST.CDS.3847 or Oleispira_sp._MAG_04__testmultiplegenomes.RAST.CDS.3111

39. glycerol-3-phosphate acyltransferase (C16:1), EC 2.3.1.15
   Glycerol 3-phosphate + cis-hexadec-9-enoyl-[acyl-carrier protein] (n-C16:1) => 1-hexadec-9-enoyl-sn-glycerol 3-phosphate + acyl carrier protein  (cytosol)
   Genes: Oleispira_sp._MAG_04__testmultiplegenomes.RAST.CDS.3343

40. 1-hexadec-7-enoyl-sn-glycerol 3-phosphate O-acyltransferase (n-C16:1), EC 2.3.1.51
   1-hexadec-9-enoyl-sn-glycerol 3-phosphate + cis-hexadec-9-enoyl-[acyl-carrier protein] (n-C16:1) => acyl carrier protein + 1,2-dihexadec-9-enoyl-sn-glycerol 3-phosphate  (cytosol)
   Genes: Oleispira_sp._MAG_04__testmultiplegenomes.RAST.CDS.3086 or Oleispira_sp._MAG_04__testmultiplegenomes.RAST.CDS.886

41. CDP-diacylglycerol synthetase (n-C16:1), EC 2.7.7.41
   CTP + H+ + 1,2-dihexadec-9-enoyl-sn-glycerol 3-phosphate => CDP-1,2-dihexadec-9-enoylglycerol + Diphosphate  (cytosol)
   Genes: Oleispira_sp._MAG_04__testmultiplegenomes.RAST.CDS.1903 or Oleispira_sp._MAG_04__testmultiplegenomes.RAST.CDS.2258

42. Phosphatidylglycerol synthase (n-C16:1), EC 2.7.8.5
   CDP-1,2-dihexadec-9-enoylglycerol + Glycerol 3-phosphate => CMP + H+ + Phosphatidylglycerophosphate (dihexadec-9-enoyl, n-C16:1)  (cytosol)
   Genes: Oleispira_sp._MAG_04__testmultiplegenomes.RAST.CDS.1520

43. phosphatidylglycerol phosphate phosphatase (n-C16:1), EC 3.1.3.27
   H2O + Phosphatidylglycerophosphate (dihexadec-9-enoyl, n-C16:1) => Phosphatidylglycerol (dihexadec-9-enoyl, n-C16:1) + phosphate  (cytosol)
   Genes: Oleispira_sp._MAG_04__testmultiplegenomes.RAST.CDS.2019

44. Phosphatidylserine syntase (n-C16:1), EC 2.7.8.8
   CDP-1,2-dihexadec-9-enoylglycerol + L-serine => CMP + H+ + phosphatidylserine (dihexadec-9-enoyl, n-C16:1)  (cytosol)
   Genes: Oleispira_sp._MAG_04__testmultiplegenomes.RAST.CDS.225 or Oleispira_sp._MAG_04__testmultiplegenomes.RAST.CDS.2189

45. Phosphatidylserine decarboxylase (n-C16:1), EC 4.1.1.65
   H+ + phosphatidylserine (dihexadec-9-enoyl, n-C16:1) => CO2 + phosphatidylethanolamine (dihexadec-9enoyl, n-C16:1)  (cytosol)
   Genes: Oleispira_sp._MAG_04__testmultiplegenomes.RAST.CDS.2108

46. Lysophospholipase L1 (2-acylglycerophosphotidate, n-C16:1)
   1-hexadec-9-enoyl-sn-glycerol 3-phosphate + H2O => Glycerol 3-phosphate + H+ + Hexadecenoate (n-C16:1)  (cytosol)
   Genes: Oleispira_sp._MAG_04__testmultiplegenomes.RAST.CDS.3111 or Oleispira_sp._MAG_04__testmultiplegenomes.RAST.CDS.3847

47. glycerol-3-phosphate acyltransferase (C18:0), EC 2.3.1.15
   Glycerol 3-phosphate + Octadecanoyl-ACP (n-C18:0ACP) => 1-octadecanoyl-sn-glycerol 3-phosphate + acyl carrier protein  (cytosol)
   Genes: Oleispira_sp._MAG_04__testmultiplegenomes.RAST.CDS.3343

48. 1-octadecanoyl-sn-glycerol 3-phosphate O-acyltransferase (n-C18:0), EC 2.3.1.51
   1-octadecanoyl-sn-glycerol 3-phosphate + Octadecanoyl-ACP (n-C18:0ACP) => acyl carrier protein + 1,2-dioctadecanoyl-sn-glycerol 3-phosphate  (cytosol)
   Genes: Oleispira_sp._MAG_04__testmultiplegenomes.RAST.CDS.3086 or Oleispira_sp._MAG_04__testmultiplegenomes.RAST.CDS.886

49. Phospholipase A1 (phosphatidate, n-C18:0)
   H2O + 1,2-dioctadecanoyl-sn-glycerol 3-phosphate => 2-octadecanoyl-sn-glycerol 3-phosphate + octadecanoate (n-C18:0)  (cytosol)
   Genes: Oleispira_sp._MAG_04__testmultiplegenomes.RAST.CDS.2325

50. Lysophospholipase L2 (2-acylglycerophosphotidate, n-C18:0), EC 3.1.1.5
   2-octadecanoyl-sn-glycerol 3-phosphate + H2O => Glycerol 3-phosphate + 2 H+ + octadecanoate (n-C18:0)  (cytosol)
   Genes: Oleispira_sp._MAG_04__testmultiplegenomes.RAST.CDS.3847 or Oleispira_sp._MAG_04__testmultiplegenomes.RAST.CDS.3111

51. glycerol-3-phosphate acyltransferase (C18:1), EC 2.3.1.15
   Glycerol 3-phosphate + cis-octadec-11-enoyl-[acyl-carrier protein] (n-C18:1) => 1-octadec-11-enoyl-sn-glycerol 3-phosphate + acyl carrier protein  (cytosol)
   Genes: Oleispira_sp._MAG_04__testmultiplegenomes.RAST.CDS.3343

52. 1-octadec-7-enoyl-sn-glycerol 3-phosphate O-acyltransferase (n-C18:1), EC 2.3.1.51
   1-octadec-11-enoyl-sn-glycerol 3-phosphate + cis-octadec-11-enoyl-[acyl-carrier protein] (n-C18:1) => acyl carrier protein + 1,2-dioctadec-11-enoyl-sn-glycerol 3-phosphate  (cytosol)
   Genes: Oleispira_sp._MAG_04__testmultiplegenomes.RAST.CDS.2726 or (Oleispira_sp._MAG_04__testmultiplegenomes.RAST.CDS.3086 or Oleispira_sp._MAG_04__testmultiplegenomes.RAST.CDS.886)

53. CDP-diacylglycerol synthetase (n-C18:1), EC 2.7.7.41
   CTP + H+ + 1,2-dioctadec-11-enoyl-sn-glycerol 3-phosphate => CDP-1,2-dioctadec-11-enoylglycerol + Diphosphate  (cytosol)
   Genes: Oleispira_sp._MAG_04__testmultiplegenomes.RAST.CDS.2258 or Oleispira_sp._MAG_04__testmultiplegenomes.RAST.CDS.1903

54. Phosphatidylglycerol synthase (n-C18:1), EC 2.7.8.5
   CDP-1,2-dioctadec-11-enoylglycerol + Glycerol 3-phosphate => CMP + H+ + Phosphatidylglycerophosphate (dioctadec-11-enoyl, n-C18:1)  (cytosol)
   Genes: Oleispira_sp._MAG_04__testmultiplegenomes.RAST.CDS.1520

55. phosphatidylglycerol phosphate phosphatase (n-C18:1), EC 3.1.3.27
   H2O + Phosphatidylglycerophosphate (dioctadec-11-enoyl, n-C18:1) => Phosphatidylglycerol (dioctadec-11-enoyl, n-C18:1) + phosphate  (cytosol)
   Genes: Oleispira_sp._MAG_04__testmultiplegenomes.RAST.CDS.2019

56. Phosphatidylserine syntase (n-C18:1), EC 2.7.8.8
   CDP-1,2-dioctadec-11-enoylglycerol + L-serine => CMP + H+ + phosphatidylserine (dioctadec-11-enoyl, n-C18:1)  (cytosol)
   Genes: Oleispira_sp._MAG_04__testmultiplegenomes.RAST.CDS.2189 or Oleispira_sp._MAG_04__testmultiplegenomes.RAST.CDS.225

57. Phosphatidylserine decarboxylase (n-C18:1), EC 4.1.1.65
   H+ + phosphatidylserine (dioctadec-11-enoyl, n-C18:1) => CO2 + phosphatidylethanolamine (dioctadec-11-enoyl, n-C18:1)  (cytosol)
   Genes: Oleispira_sp._MAG_04__testmultiplegenomes.RAST.CDS.2108

58. Lysophospholipase L1 (2-acylglycerophosphotidate, n-C18:1)
   1-octadec-11-enoyl-sn-glycerol 3-phosphate + H2O => Glycerol 3-phosphate + H+ + octadecenoate (n-C18:1)  (cytosol)
   Genes: Oleispira_sp._MAG_04__testmultiplegenomes.RAST.CDS.3111 or Oleispira_sp._MAG_04__testmultiplegenomes.RAST.CDS.3847

59. anteisopentadecanoyl-glycerol-3-phosphate O-acyltransferase
   fa4coa,Anteiso-C15:0 CoA Anteisopentadecanoyl-CoA + Glycerol 3-phosphate + H+ => 1-anteisopentadecanoyl-sn-glycerol 3-phosphate (12-methyl-tetradecanoyl, anteiso-C15) + CoA  (cytosol)
   Genes: Oleispira_sp._MAG_04__testmultiplegenomes.RAST.CDS.3343

60. anteisopentadecanoyl-1-acylglycerol-3-phosphate O-acyltransferase
   1-anteisopentadecanoyl-sn-glycerol 3-phosphate (12-methyl-tetradecanoyl, anteiso-C15) + fa4coa,Anteiso-C15:0 CoA Anteisopentadecanoyl-CoA => CoA + H+ + 1,2-dianteisopentadecanoyl-sn-glycerol 3-phosphate (12-methyl-tetradecanoyl, anteiso-C15)  (cytosol)
   Genes: Oleispira_sp._MAG_04__testmultiplegenomes.RAST.CDS.886 or Oleispira_sp._MAG_04__testmultiplegenomes.RAST.CDS.3086

61. anteisopentadecanoyl-phosphatidate cytidylyltransferase
   CTP + H+ + 1,2-dianteisopentadecanoyl-sn-glycerol 3-phosphate (12-methyl-tetradecanoyl, anteiso-C15) => CDP-1,2-dianteisopentadecanoylglycerol (12-methyl-tetradecanoyl, anteiso-C15) + Diphosphate  (cytosol)
   Genes: Oleispira_sp._MAG_04__testmultiplegenomes.RAST.CDS.1903 or Oleispira_sp._MAG_04__testmultiplegenomes.RAST.CDS.2258

62. anteisopentadecanoyl-CDPdiacylglycerolsn-glycerol-3-phosphate 3-phosphatidyltransferase
   CDP-1,2-dianteisopentadecanoylglycerol (12-methyl-tetradecanoyl, anteiso-C15) + Glycerol 3-phosphate => CMP + H+ + Phosphatidylglycerophosphate (12-methyl-tetradecanoyl, anteiso-C15)  (cytosol)
   Genes: Oleispira_sp._MAG_04__testmultiplegenomes.RAST.CDS.1520

63. anteisopentadecanoyl-Phosphatidylglycerophosphate phosphohydrolase
   H2O + Phosphatidylglycerophosphate (12-methyl-tetradecanoyl, anteiso-C15) => Phosphatidylglycerol (12-methyl-tetradecanoyl, anteiso-C15) + phosphate  (cytosol)
   Genes: Oleispira_sp._MAG_04__testmultiplegenomes.RAST.CDS.2019

64. anteisopentadecanoyl-CDPdiacylglycerol-serine O-phosphatidyltransferase
   CDP-1,2-dianteisopentadecanoylglycerol (12-methyl-tetradecanoyl, anteiso-C15) + L-serine => CMP + H+ + Phosphatidylserine (12-methyl-tetradecanoyl, anteiso-C15)  (cytosol)
   Genes: Oleispira_sp._MAG_04__testmultiplegenomes.RAST.CDS.2189 or Oleispira_sp._MAG_04__testmultiplegenomes.RAST.CDS.225

65. anteisopentadecanoyl-phosphatidylserine decarboxylase
   H+ + Phosphatidylserine (12-methyl-tetradecanoyl, anteiso-C15) => CO2 + Phosphatidylethanolamine (12-methyl-tetradecanoyl, anteiso-C15)  (cytosol)
   Genes: Oleispira_sp._MAG_04__testmultiplegenomes.RAST.CDS.2108

66. anteisoheptadecanoyl-glycerol-3-phosphate O-acyltransferase
   fa12coa,Anteiso-C17:0 CoA Anteisoheptadecanoyl-CoA + Glycerol 3-phosphate => 1-anteisoheptadecanoyl-sn-glycerol 3-phosphate (14-methyl-hexadecanoyl, anteiso-C17) + CoA  (cytosol)
   Genes: Oleispira_sp._MAG_04__testmultiplegenomes.RAST.CDS.3343

67. anteisoheptadecanoyl-1-acylglycerol-3-phosphate O-acyltransferase
   1-anteisoheptadecanoyl-sn-glycerol 3-phosphate (14-methyl-hexadecanoyl, anteiso-C17) + fa12coa,Anteiso-C17:0 CoA Anteisoheptadecanoyl-CoA => CoA + 1,2-dianteisoheptadecanoyl-sn-glycerol 3-phosphate (14-methyl-hexadecanoyl, anteiso-C17)  (cytosol)
   Genes: Oleispira_sp._MAG_04__testmultiplegenomes.RAST.CDS.3086 or Oleispira_sp._MAG_04__testmultiplegenomes.RAST.CDS.886

68. anteisoheptadecanoyl-phosphatidate cytidylyltransferase
   CTP + H+ + 1,2-dianteisoheptadecanoyl-sn-glycerol 3-phosphate (14-methyl-hexadecanoyl, anteiso-C17) => CDP-1,2-dianteisoheptadecanoylglycerol (14-methyl-hexadecanoyl, anteiso-C17) + Diphosphate  (cytosol)
   Genes: Oleispira_sp._MAG_04__testmultiplegenomes.RAST.CDS.1903 or Oleispira_sp._MAG_04__testmultiplegenomes.RAST.CDS.2258

69. anteisoheptadecanoyl-CDPdiacylglycerolsn-glycerol-3-phosphate 3-phosphatidyltransferase
   CDP-1,2-dianteisoheptadecanoylglycerol (14-methyl-hexadecanoyl, anteiso-C17) + Glycerol 3-phosphate => CMP + H+ + Phosphatidylglycerophosphate (14-methyl-hexadecanoyl, anteiso-C17)  (cytosol)
   Genes: Oleispira_sp._MAG_04__testmultiplegenomes.RAST.CDS.1520

70. anteisoheptadecanoyl-Phosphatidylglycerophosphate phosphohydrolase
   H2O + Phosphatidylglycerophosphate (14-methyl-hexadecanoyl, anteiso-C17) => Phosphatidylglycerol (14-methyl-hexadecanoyl, anteiso-C17) + phosphate  (cytosol)
   Genes: Oleispira_sp._MAG_04__testmultiplegenomes.RAST.CDS.2019

71. anteisoheptadecanoyl-CDPdiacylglycerol-serine O-phosphatidyltransferase
   CDP-1,2-dianteisoheptadecanoylglycerol (14-methyl-hexadecanoyl, anteiso-C17) + L-serine => CMP + H+ + Phosphatidylserine (14-methyl-hexadecanoyl, anteiso-C17)  (cytosol)
   Genes: Oleispira_sp._MAG_04__testmultiplegenomes.RAST.CDS.225 or Oleispira_sp._MAG_04__testmultiplegenomes.RAST.CDS.2189

72. anteisoheptadecanoyl-phosphatidylserine decarboxylase
   H+ + Phosphatidylserine (14-methyl-hexadecanoyl, anteiso-C17) => CO2 + Phosphatidylethanolamine (14-methyl-hexadecanoyl, anteiso-C17)  (cytosol)
   Genes: Oleispira_sp._MAG_04__testmultiplegenomes.RAST.CDS.2108

73. isotetradecanoyl-glycerol-3-phosphate O-acyltransferase
   Glycerol 3-phosphate + H+ + fa1coa,Iso-C14:0 CoA Isotetradecanoyl-CoA => 1-isotetradecanoyl-sn-glycerol 3-phosphate (12-methyl-tridecanoyl, iso-C14) + CoA  (cytosol)
   Genes: Oleispira_sp._MAG_04__testmultiplegenomes.RAST.CDS.3343

74. isotetradecanoyl-1-acylglycerol-3-phosphate O-acyltransferase
   1-isotetradecanoyl-sn-glycerol 3-phosphate (12-methyl-tridecanoyl, iso-C14) + fa1coa,Iso-C14:0 CoA Isotetradecanoyl-CoA => CoA + H+ + 1,2-diisotetradecanoyl-sn-glycerol 3-phosphate (12-methyl-tridecanoyl, iso-C14)  (cytosol)
   Genes: Oleispira_sp._MAG_04__testmultiplegenomes.RAST.CDS.3086 or Oleispira_sp._MAG_04__testmultiplegenomes.RAST.CDS.886

75. isotetradecanoyl-phosphatidate cytidylyltransferase
   CTP + H+ + 1,2-diisotetradecanoyl-sn-glycerol 3-phosphate (12-methyl-tridecanoyl, iso-C14) => CDP-1,2-diisotetradecanoylglycerol (12-methyl-tridecanoyl, iso-C14) + Diphosphate  (cytosol)
   Genes: Oleispira_sp._MAG_04__testmultiplegenomes.RAST.CDS.2258 or Oleispira_sp._MAG_04__testmultiplegenomes.RAST.CDS.1903

76. isotetradecanoyl-CDPdiacylglycerolsn-glycerol-3-phosphate 3-phosphatidyltransferase
   CDP-1,2-diisotetradecanoylglycerol (12-methyl-tridecanoyl, iso-C14) + Glycerol 3-phosphate => CMP + H+ + Phosphatidylglycerophosphate (12-methyltridecanoyl, iso-C14)  (cytosol)
   Genes: Oleispira_sp._MAG_04__testmultiplegenomes.RAST.CDS.1520

77. isotetradecanoyl-Phosphatidylglycerophosphate phosphohydrolase
   H2O + Phosphatidylglycerophosphate (12-methyltridecanoyl, iso-C14) => Phosphatidylglycerol (12-methyltridecanoyl, iso-C14) + phosphate  (cytosol)
   Genes: Oleispira_sp._MAG_04__testmultiplegenomes.RAST.CDS.2019

Subsystem: Glycerophospholipid metabolism